Pathway: RNA degradation - Bacillus sp. BH072
KEGG pathway bacb03018
Organism: Bacillus sp. BH072 (Prokaryotes > Bacteria > Bacilli > Bacillus)
Genes are placed on KEGG's reference pathway by orthology. The organism may not use every step.
Class: Genetic Information Processing > Folding, sorting and degradation

[Genes]
  eno (OY17_18895): enolase [K01689; EC 4.2.1.11]
  OY17_11345: polynucleotide phosphorylase [K00962; EC 2.7.7.8]
  OY17_18760: ribonuclease R [K12573; EC 3.1.13.1]
  OY17_01770: RNA helicase [K05592; EC 5.6.2.7]
  OY17_05090: DEAD/DEAH box helicase [K05592; EC 5.6.2.7]
  OY17_12605: ATP-dependent DNA helicase RecQ [K03654; EC 5.6.2.4]
  OY17_13860: ATP-dependent DNA helicase [K03654; EC 5.6.2.4]
  OY17_00795: transcription termination factor Rho [K03628]
  OY17_11480: ribonuclease [K18682; EC 3.1.-.-]
  OY17_10230: ribonuclease J [K12574; EC 3.1.-.-]
  OY17_11390: Zn-dependent hydrolase [K12574; EC 3.1.-.-]
  OY17_16435: 6-phosphofructokinase [K00850; EC 2.7.1.11]
  dnaK (OY17_15140): molecular chaperone DnaK [K04043]
  groEL (OY17_05865): molecular chaperone GroEL [K04077; EC 5.6.1.7]
  OY17_11685: RNA-binding protein Hfq [K03666]
